Path2Models BMID000000142176: Fatty acid biosynthesis
Organism: Gardnerella vaginalis (strain HMP9231)
44 reactions and 7 genes.
The model assigns no subsystems; reactions are grouped by the KEGG pathway of their KEGG reaction, so a group may be only a fragment of its pathway. Arrows are two-way because the pipeline did not curate directions.

1. R07763 (MNXR192_i), EC 1.1.1.100
   H(+) + 3-Oxostearoyl-[acp] + NADPH <-> 3-Hydroxyoctadecanoyl-[acp] + NADP(+)  (intracellular)
   Genes: HMPREF9231_0565 or HMPREF9231_0871 or HMPREF9231_0305

2. R07764 (MNXR148_i), EC 4.2.1.134
   H2O + (2E)-Octadecenoyl-[acp] <-> 3-Hydroxyoctadecanoyl-[acp]  (intracellular)
   Genes: HMPREF9231_0305

3. (3R)-3-Hydroxypalmitoyl-[acyl-carrier-protein]:NADP+ oxidoreductase (MNXR190_i), EC 1.1.1.100, 2.3.1.85, 2.3.1.86
   H(+) + 3-oxopalmitoyl-[acyl-carrier protein] + NADPH <-> (3R)-3-Hydroxypalmitoyl-[acyl-carrier protein] + NADP(+)  (intracellular)
   Genes: HMPREF9231_0565 or HMPREF9231_0871 or HMPREF9231_0305

4. (3R)-3-Hydroxypalmitoyl-[acyl-carrier-protein] hydro-lyase (MNXR146_i), EC 2.3.1.85, 2.3.1.86, 4.2.1.59, 4.2.1.61
   H2O + trans-Hexadec-2-enoyl-[acp] <-> (3R)-3-Hydroxypalmitoyl-[acyl-carrier protein]  (intracellular)
   Genes: HMPREF9231_0305

5. (3R)-3-Hydroxytetradecanoyl-[acyl-carrier-protein]:NADP+ oxidoreductase (MNXR188_i), EC 1.1.1.100, 2.3.1.85, 2.3.1.86
   H(+) + 3-Oxotetradecanoyl-[acp] + NADPH <-> (3R)-3-Hydroxytetradecanoyl-[acyl-carrier protein] + NADP(+)  (intracellular)
   Genes: HMPREF9231_0565 or HMPREF9231_0871 or HMPREF9231_0305

6. (3R)-3-Hydroxypalmitoyl-[acyl-carrier-protein] hydro-lyase (MNXR144_i), EC 2.3.1.85, 2.3.1.86, 4.2.1.59, 4.2.1.61
   H2O + trans-Tetradec-2-enoyl-[acp] <-> (3R)-3-Hydroxytetradecanoyl-[acyl-carrier protein]  (intracellular)
   Genes: HMPREF9231_0305

7. (3R)-3-Hydroxydodecanoyl-[acyl-carrier-protein]:NADP+ oxidoreductase (MNXR186_i), EC 1.1.1.100, 2.3.1.85, 2.3.1.86
   H(+) + 3-Oxododecanoyl-[acp] + NADPH <-> (R)-3-Hydroxydodecanoyl-[acp] + NADP(+)  (intracellular)
   Genes: HMPREF9231_0565 or HMPREF9231_0871 or HMPREF9231_0305

8. (3R)-3-Hydroxybutanoyl-[acyl-carrier-protein] hydro-lyase (MNXR142_i), EC 2.3.1.85, 2.3.1.86, 4.2.1.58, 4.2.1.59, 4.2.1.60, 4.2.1.61
   H2O + trans-Dodec-2-enoyl-[acp] <-> (R)-3-Hydroxydodecanoyl-[acp]  (intracellular)
   Genes: HMPREF9231_0305

9. (3R)-3-Hydroxydecanoyl-[acyl-carrier-protein]:NADP+ oxidoreductase (MNXR185_i), EC 1.1.1.100, 2.3.1.85, 2.3.1.86
   H(+) + 3-Oxodecanoyl-[acp] + NADPH <-> (3R)-3-Hydroxydecanoyl-[acyl-carrier protein] + NADP(+)  (intracellular)
   Genes: HMPREF9231_0565 or HMPREF9231_0871 or HMPREF9231_0305

10. (3R)-3-Hydroxybutanoyl-[acyl-carrier-protein] hydro-lyase (MNXR141_i), EC 2.3.1.85, 2.3.1.86, 4.2.1.58, 4.2.1.59, 4.2.1.60, 4.2.1.61
   H2O + trans-Dec-2-enoyl-[acp] <-> (3R)-3-Hydroxydecanoyl-[acyl-carrier protein]  (intracellular)
   Genes: HMPREF9231_0305

11. (3R)-3-Hydroxyoctanoyl-[acyl-carrier-protein]:NADP+ oxidoreductase (MNXR196_i), EC 1.1.1.100, 2.3.1.85, 2.3.1.86
   H(+) + 3-Oxooctanoyl-[acp] + NADPH <-> (3R)-3-Hydroxyoctanoyl-[acyl-carrier protein] + NADP(+)  (intracellular)
   Genes: HMPREF9231_0565 or HMPREF9231_0871 or HMPREF9231_0305

12. (3R)-3-Hydroxybutanoyl-[acyl-carrier-protein] hydro-lyase (MNXR152_i), EC 2.3.1.85, 2.3.1.86, 4.2.1.58, 4.2.1.59, 4.2.1.61
   H2O + trans-Oct-2-enoyl-[acp] <-> (3R)-3-Hydroxyoctanoyl-[acyl-carrier protein]  (intracellular)
   Genes: HMPREF9231_0305

13. (3R)-3-Hydroxyhexanoyl-[acyl-carrier-protein]:NADP+ oxidoreductase (MNXR195_i), EC 1.1.1.100, 2.3.1.85, 2.3.1.86
   H(+) + 3-Oxohexanoyl-[acp] + NADPH <-> (R)-3-Hydroxyhexanoyl-[acp] + NADP(+)  (intracellular)
   Genes: HMPREF9231_0565 or HMPREF9231_0871 or HMPREF9231_0305

14. (3R)-3-Hydroxybutanoyl-[acyl-carrier-protein] hydro-lyase (MNXR151_i), EC 2.3.1.85, 2.3.1.86, 4.2.1.58, 4.2.1.59
   H2O + trans-Hex-2-enoyl-[acp] <-> (R)-3-Hydroxyhexanoyl-[acp]  (intracellular)
   Genes: HMPREF9231_0305

15. (3R)-3-Hydroxybutanoyl-[acyl-carrier protein]:NADP+ oxidoreductase (MNXR15709_i), EC 1.1.1.100, 2.3.1.85, 2.3.1.86
   H(+) + acetoacetyl-[acyl-carrier protein] + NADPH <-> NADP(+) + (3R)-3-Hydroxybutanoyl-[acyl-carrier protein]  (intracellular)
   Genes: HMPREF9231_0565 or HMPREF9231_0871 or HMPREF9231_0305

16. (3R)-3-Hydroxybutanoyl-[acyl-carrier-protein] hydro-lyase (MNXR7646_i), EC 4.2.1.58, 4.2.1.59
   H2O + But-2-enoyl-[acyl-carrier protein] <-> (3R)-3-Hydroxybutanoyl-[acyl-carrier protein]  (intracellular)
   Genes: HMPREF9231_0305

17. Hexadecanoyl-[acyl-carrier protein:malonyl-CoA C-acyltransferase(decarboxylating, oxoacyl- and enoyl-reducing and thioester-hydrolysing) (MNXR1836_i), EC 1.3.1.10, 2.3.1.85
   H(+) + trans-Hexadec-2-enoyl-[acp] + NADPH <-> NADP(+) + palmitoyl-[acyl-carrier protein]  (intracellular)
   Genes: HMPREF9231_0305

18. Hexadecanoyl-[acyl-carrier protein]:malonyl-CoA C-acyltransferase(decarboxylating, oxoacyl- and enoyl-reducing) (MNXR1835_i), EC 1.3.1.9, 2.3.1.86
   H(+) + NADH(2-) + trans-Hexadec-2-enoyl-[acp] <-> NAD(+) + palmitoyl-[acyl-carrier protein]  (intracellular)
   Genes: HMPREF9231_0305

19. R07762 (MNXR36453_i), EC 2.3.1.179, 2.3.1.199, 2.3.1.41
   CO(2) + 3-Oxostearoyl-[acp] + holo-[acyl-carrier protein] <-> carboxyacetyl-[acyl-carrier protein] + palmitoyl-[acyl-carrier protein]  (intracellular)
   Genes: HMPREF9231_0305

20. Oleoyl-[acyl-carrier protein] hydrolase (MNXR26748_i), EC 2.3.1.85, 3.1.2.14
   H2O + palmitoyl-[acyl-carrier protein] <-> H(+) + palmitate + holo-[acyl-carrier protein]  (intracellular)
   Genes: HMPREF9231_0305

21. acetyl-CoA:[acyl-carrier-protein] S-acetyltransferase (MNXR35617_i), EC 2.3.1.179, 2.3.1.180, 2.3.1.38, 2.3.1.41, 2.3.1.85, 2.3.1.86
   CoA + acetyl-[acyl-carrier protein] <-> acetyl-CoA(4-) + holo-[acyl-carrier protein]  (intracellular)
   Genes: HMPREF9231_0305

22. Acyl-[acyl-carrier-protein]:malonyl-[acyl-carrier-protein] C-acyltransferase (decarboxylating) (MNXR36022_i), EC 2.3.1.179, 2.3.1.180, 2.3.1.41, 2.3.1.85, 2.3.1.86
   acetyl-[acyl-carrier protein] + carboxyacetyl-[acyl-carrier protein] <-> acetoacetyl-[acyl-carrier protein] + CO(2) + holo-[acyl-carrier protein]  (intracellular)
   Genes: HMPREF9231_0305

23. butyryl-[acyl-carrier protein]:malonyl-[acyl-carrier-protein] C-acyltransferase (decarboxylating) (MNXR36125_i), EC 2.3.1.179, 2.3.1.180, 2.3.1.41, 2.3.1.85, 2.3.1.86
   CO(2) + 3-Oxohexanoyl-[acp] + holo-[acyl-carrier protein] <-> carboxyacetyl-[acyl-carrier protein] + Butyryl-[acp]  (intracellular)
   Genes: HMPREF9231_0305

24. Butyryl-[acyl-carrier protein]:malonyl-CoA C-acyltransferase(decarboxylating, oxoacyl- and enoyl-reducing) (MNXR1843_i), EC 1.3.1.9, 2.3.1.86
   H(+) + NADH(2-) + But-2-enoyl-[acyl-carrier protein] <-> Butyryl-[acp] + NAD(+)  (intracellular)
   Genes: HMPREF9231_0305

25. Butyryl-[acyl-carrier protein]:malonyl-CoA C-acyltransferase(decarboxylating, oxoacyl- and enoyl-reducing and thioester-hydrolysing) (MNXR1844_i), EC 1.3.1.10
   H(+) + But-2-enoyl-[acyl-carrier protein] + NADPH <-> Butyryl-[acp] + NADP(+)  (intracellular)
   Genes: HMPREF9231_0305

26. Tetradecanoyl-[acyl-carrier protein]:malonyl-CoA C-acyltransferase(decarboxylating, oxoacyl- and enoyl-reducing and thioester-hydrolysing) (MNXR1832_i), EC 1.3.1.10, 2.3.1.85
   H(+) + trans-Tetradec-2-enoyl-[acp] + NADPH <-> NADP(+) + myristoyl-[acyl-carrier protein]  (intracellular)
   Genes: HMPREF9231_0305

27. Tetradecanoyl-[acyl-carrier protein]:malonyl-[acyl-carrier-protein] C-acyltransferase (decarboxylating) (MNXR36129_i), EC 2.3.1.179, 2.3.1.180, 2.3.1.41, 2.3.1.85, 2.3.1.86
   CO(2) + 3-oxopalmitoyl-[acyl-carrier protein] + holo-[acyl-carrier protein] <-> carboxyacetyl-[acyl-carrier protein] + myristoyl-[acyl-carrier protein]  (intracellular)
   Genes: HMPREF9231_0305

28. hexanoyl-[acyl-carrier protein]:malonyl-[acyl-carrier-protein] C-acyltransferase (decarboxylating) (MNXR36126_i), EC 2.3.1.179, 2.3.1.180, 2.3.1.41, 2.3.1.85, 2.3.1.86
   CO(2) + 3-Oxooctanoyl-[acp] + holo-[acyl-carrier protein] <-> carboxyacetyl-[acyl-carrier protein] + Hexanoyl-[acp]  (intracellular)
   Genes: HMPREF9231_0305

29. Hexanoyl-[acyl-carrier protein]:malonyl-CoA C-acyltransferase(decarboxylating, oxoacyl- and enoyl-reducing) (MNXR1845_i), EC 1.3.1.9, 2.3.1.86
   H(+) + NADH(2-) + trans-Hex-2-enoyl-[acp] <-> Hexanoyl-[acp] + NAD(+)  (intracellular)
   Genes: HMPREF9231_0305

30. Hexanoyl-[acyl-carrier protein]:oxoacyl- and enoyl-reducing and thioester-hydrolysing) (MNXR1846_i), EC 1.3.1.10, 2.3.1.85
   H(+) + trans-Hex-2-enoyl-[acp] + NADPH <-> Hexanoyl-[acp] + NADP(+)  (intracellular)
   Genes: HMPREF9231_0305

31. Dodecanoyl-[acyl-carrier protein]: malonyl-CoA C-acyltransferase(decarboxylating, oxoacyl- and enoyl-reducing and thioester-hydrolysing) (MNXR55309_i), EC 1.3.1.10, 2.3.1.85
   H(+) + trans-Dodec-2-enoyl-[acp] + NADPH <-> NADP(+) + a dodecanoyl-[acp]  (intracellular)
   Genes: HMPREF9231_0305

32. dodecanoyl-[acyl-carrier-protein]:malonyl-[acyl-carrier-protein] C-acyltransferase (decarboxylating) (MNXR54913_i), EC 2.3.1.179, 2.3.1.180, 2.3.1.41, 2.3.1.85, 2.3.1.86
   CO(2) + 3-Oxotetradecanoyl-[acp] + holo-[acyl-carrier protein] <-> carboxyacetyl-[acyl-carrier protein] + a dodecanoyl-[acp]  (intracellular)
   Genes: HMPREF9231_0305

33. Dodecanoyl-[acyl-carrier protein]:malonyl-CoA C-acyltransferase(decarboxylating, oxoacyl- and enoyl-reducing) (MNXR55308_i), EC 1.3.1.9, 2.3.1.86
   H(+) + NADH(2-) + trans-Dodec-2-enoyl-[acp] <-> a dodecanoyl-[acp] + NAD(+)  (intracellular)
   Genes: HMPREF9231_0305

34. Octanoyl-[acyl-carrier protein]:malonyl-CoA C-acyltransferase(decarboxylating, oxoacyl- and enoyl-reducing) (MNXR1847_i), EC 1.3.1.9, 2.3.1.86
   H(+) + NADH(2-) + trans-Oct-2-enoyl-[acp] <-> NAD(+) + octanoyl-[acyl-carrier protein]  (intracellular)
   Genes: HMPREF9231_0305

35. Decanoyl-[acyl-carrier protein]:malonyl-CoA C-acyltransferase(decarboxylating, oxoacyl- and enoyl-reducing) (MNXR1825_i), EC 1.3.1.9, 2.3.1.86
   H(+) + NADH(2-) + trans-Dec-2-enoyl-[acp] <-> decanoyl-[acyl-carrier protein] + NAD(+)  (intracellular)
   Genes: HMPREF9231_0305

36. Decanoyl-[acyl-carrier protein]:malonyl-[acyl-carrier-protein] C-acyltransferase (decarboxylating) (MNXR36128_i), EC 2.3.1.179, 2.3.1.180, 2.3.1.41, 2.3.1.85, 2.3.1.86
   CO(2) + 3-Oxododecanoyl-[acp] + holo-[acyl-carrier protein] <-> decanoyl-[acyl-carrier protein] + carboxyacetyl-[acyl-carrier protein]  (intracellular)
   Genes: HMPREF9231_0305

37. Decanoyl-[acyl-carrier protein]:malonyl-CoA C-acyltransferase(decarboxylating, oxoacyl- and enoyl-reducing and thioester-hydrolysing) (MNXR1826_i), EC 1.3.1.10, 2.3.1.85
   H(+) + trans-Dec-2-enoyl-[acp] + NADPH <-> decanoyl-[acyl-carrier protein] + NADP(+)  (intracellular)
   Genes: HMPREF9231_0305

38. Octanoyl-[acyl-carrier protein]:malonyl-CoA C-acyltransferase(decarboxylating, oxoacyl- and enoyl-reducing and thioester-hydrolysing) (MNXR1848_i), EC 1.3.1.10, 2.3.1.85
   H(+) + trans-Oct-2-enoyl-[acp] + NADPH <-> NADP(+) + octanoyl-[acyl-carrier protein]  (intracellular)
   Genes: HMPREF9231_0305

39. Octanoyl-[acyl-carrier protein]:malonyl-[acyl-carrier-protein] C-acyltransferase (decarboxylating) (MNXR36127_i), EC 2.3.1.179, 2.3.1.180, 2.3.1.41, 2.3.1.85, 2.3.1.86
   CO(2) + 3-Oxodecanoyl-[acp] + holo-[acyl-carrier protein] <-> carboxyacetyl-[acyl-carrier protein] + octanoyl-[acyl-carrier protein]  (intracellular)
   Genes: HMPREF9231_0305

40. Tetradecanoyl-[acyl-carrier protein]:malonyl-CoA C-acyltransferase(decarboxylating, oxoacyl- and enoyl-reducing) (MNXR1831_i), EC 1.3.1.9, 2.3.1.86
   H(+) + NADH(2-) + trans-Tetradec-2-enoyl-[acp] <-> myristoyl-[acyl-carrier protein] + NAD(+)  (intracellular)
   Genes: HMPREF9231_0305

41. R07765 (MNXR1839_i), EC 1.3.1.93
   H(+) + NADH(2-) + (2E)-Octadecenoyl-[acp] <-> Octadecanoyl-[acyl-carrier protein] + NAD(+)  (intracellular)
   Genes: HMPREF9231_0305

42. R08163 (MNXR36491_i), EC 3.1.2.14
   stearate + holo-[acyl-carrier protein] <-> Octadecanoyl-[acyl-carrier protein] + H2O  (intracellular)
   Genes: HMPREF9231_0305

43. Acetyl-CoA:carbon-dioxide ligase (ADP-forming) (MNXR358_i), EC 6.4.1.2
   H(+) + malonyl-CoA(5-) + ADP + phosphate <-> acetyl-CoA(4-) + ATP + bicarbonate  (intracellular)
   Genes: HMPREF9231_0303

44. Palmitate:CoA ligase (AMP-forming) (MNXR2003_i), EC 6.2.1.12, 6.2.1.3
   diphosphate(3-) + AMP + palmitoyl-CoA <-> palmitate + CoA + ATP  (intracellular)
   Genes: HMPREF9231_0620 or HMPREF9231_0766 or HMPREF9231_0834